Transport in Saccharomyces cerevisiae S288C (part 8 of 40)
Subsystem of modelSCE_Inulinase (edkerk/pcSecYeastSpecies), a genome-scale metabolic model of Saccharomyces cerevisiae S288C. It holds 9745 reactions and 290 genes.
The model file names no subsystems; reactions are grouped by the subsystem or pathway that their identifiers have in BiGG, VMH, KEGG or MetaCyc, so a group may be only a fragment of its pathway.

1411. 3AMP transport via diffusion (extracellular to periplasm)
   3'-AMP [extracellular] <-> 3'-AMP [cytoplasm]

1412. Palatinose transport in via proton symport
   H+ [extracellular] + 6-O-alpha-D-glucopyranosyl-D-fructofuranose [extracellular] <-> H+ [cytoplasm] + 6-O-alpha-D-glucopyranosyl-D-fructofuranose [cytoplasm]

1413. Acetylcysteine transport via proton symport
   H+ [extracellular] + N-acetyl-L-cysteine [extracellular] <-> H+ [cytoplasm] + N-acetyl-L-cysteine [cytoplasm]

1414. etrathionate transport via diffusion
   tetrathionate [extracellular] <-> tetrathionate [cytoplasm]

1415. 5-Dehydro-D-gluconate transport via proton symport
   H+ [extracellular] + 5-dehydro-D-gluconate [extracellular] <-> H+ [cytoplasm] + 5-dehydro-D-gluconate [cytoplasm]

1416. 2',3'-Cyclic CMP transport in via proton symport
   H+ [extracellular] + 2',3'-cyclic CMP [extracellular] <-> H+ [cytoplasm] + 2',3'-cyclic CMP [cytoplasm]

1417. Methanol diffusion
   methanol [cytoplasm] -> methanol [extracellular]

1418. alpha-Methyl-D-glucoside transport via proton symport
   H+ [extracellular] + methyl alpha-D-glucopyranoside [extracellular] <-> H+ [cytoplasm] + methyl alpha-D-glucopyranoside [cytoplasm]

1419. glycerol 1-phosphate transport
   glycerol 1-phosphate [extracellular] <-> glycerol 1-phosphate [cytoplasm]

1420. D-O-Phosphoserine transport in/out via proton symport
   H+ [extracellular] + O-phosphonatooxy-D-serine(2-) [extracellular] <-> H+ [cytoplasm] + O-phosphonatooxy-D-serine(2-) [cytoplasm]

1421. L-Cysteate transport via proton symport
   H+ [extracellular] + L-cysteate [extracellular] <-> H+ [cytoplasm] + L-cysteate [cytoplasm]

1422. 2-Hydroxyethanesulfonate transport via proton symport
   H+ [extracellular] + 2-hydroxyethane-1-sulfonate [extracellular] <-> H+ [cytoplasm] + 2-hydroxyethane-1-sulfonate [cytoplasm]

1423. 3-Oxalomalate transport via proton symport
   H+ [extracellular] + 3-oxalomalate(3-) [extracellular] <-> H+ [cytoplasm] + 3-oxalomalate(3-) [cytoplasm]

1424. N-Acetylmethionine transport via proton symport
   H+ [extracellular] + N(alpha)-acetyl-L-methionine [extracellular] <-> H+ [cytoplasm] + N(alpha)-acetyl-L-methionine [cytoplasm]

1425. Phosphotyrosine transport via proton symport
   H+ [extracellular] + O(4)-phospho-L-tyrosine [extracellular] <-> H+ [cytoplasm] + O(4)-phospho-L-tyrosine [cytoplasm]

1426. thymidine 3-monophosphate transport
   thymidine 3'-monophosphate [extracellular] <-> thymidine 3'-monophosphate [cytoplasm]

1427. thymidine 5-monophosphate transport
   thymidine 5'-monophosphate [extracellular] <-> thymidine 5'-monophosphate [cytoplasm]

1428. 23cGMP transport via diffusion (extracellular to periplasm)
   2',3'-cyclic GMP [extracellular] <-> 2',3'-cyclic GMP [cytoplasm]

1429. D-Glycerate 2-phosphate transport in/out via proton symport
   H+ [extracellular] + 2-phospho-D-glyceric acid [extracellular] <-> H+ [cytoplasm] + 2-phospho-D-glyceric acid [cytoplasm]

1430. 3-Phospho-D-glycerate transport in/out via proton symport
   H+ [extracellular] + 3-phosphonato-D-glycerate(3-) [extracellular] <-> H+ [cytoplasm] + 3-phosphonato-D-glycerate(3-) [cytoplasm]

1431. D-glucose 1-phosphate transport via diffusion
   D-glucose 1-phosphate [extracellular] <-> D-glucose 1-phosphate [cytoplasm]

1432. carbamoyl phosphate nuclear transport via diffusion
   carbamoyl phosphate [extracellular] <-> carbamoyl phosphate [cytoplasm]

1433. O-Phospho-L-serine transport in via proton symport
   H+ [extracellular] + 3-phospho-serine [extracellular] <-> H+ [cytoplasm] + 3-phospho-serine [cytoplasm]

1434. GMP transport via proton symport
   H+ [extracellular] + GMP [extracellular] <-> H+ [cytoplasm] + GMP [cytoplasm]

1435. myo-inositol phosphate transport via diffusion (extracellular to periplasm)
   myo-inositol hexakisphosphate [extracellular] <-> myo-inositol hexakisphosphate [cytoplasm]

1436. inositol hexakisphosphate transport
   myo-inositol hexakisphosphate [cytoplasm] <-> myo-inositol hexakisphosphate [nucleus]

1437. D-glucose 6-phosphate transport
   D-glucose 6-phosphate [extracellular] <-> D-glucose 6-phosphate [cytoplasm]

1438. UMP transport
   UMP [extracellular] <-> UMP [cytoplasm]

1439. UMP transport
   UMP [cytoplasm] <-> UMP [nucleus]

1440. UMP transport
   UMP [cytoplasm] <-> UMP [Golgi]

1441. UMP transport
   UMP [cytoplasm] <-> UMP [endoplasmic reticulum]

1442. UMP transporting into mitochondrion
   UMP [cytoplasm] -> UMP [mitochondrion]

1443. UTP transport
   H+ [cytoplasm] + UTP [cytoplasm] + FMN [mitochondrion] + UMP [mitochondrion] -> H+ [mitochondrion] + UMP [cytoplasm] + FMN [cytoplasm] + UTP [mitochondrion]
   Genes: RIM2

1444. UTP/UMP antiport
   2 H+ [cytoplasm] + UTP [cytoplasm] + UMP [mitochondrion] -> 2 H+ [mitochondrion] + UMP [cytoplasm] + UTP [mitochondrion]
   Genes: RIM2

1445. Mannose 6-phosphate transport via diffusion (extracellular to periplasm)
   D-mannose 6-phosphate [extracellular] <-> D-mannose 6-phosphate [cytoplasm]

1446. D-mannose 6-phosphate transport
   D-mannose 6-phosphate [cytoplasm] <-> D-mannose 6-phosphate [vacuole]

1447. 6-Phospho-D-gluconate transport in/out via proton symport
   H+ [extracellular] + 6-phospho-D-gluconate [extracellular] <-> H+ [cytoplasm] + 6-phospho-D-gluconate [cytoplasm]

1448. MAN1P transport in/out via proton symport
   H+ [extracellular] + D-mannose 1-phosphate [extracellular] <-> H+ [cytoplasm] + D-mannose 1-phosphate [cytoplasm]

1449. Pyrophosphate transport in via proton symport
   2 H+ [extracellular] + diphosphate [extracellular] <-> 2 H+ [cytoplasm] + diphosphate [cytoplasm]

1450. Choline phosphate intracellular transport
   choline phosphate [extracellular] <-> choline phosphate [cytoplasm]

1451. AMP transport in/out via proton symport
   H+ [extracellular] + AMP [extracellular] <-> H+ [cytoplasm] + AMP [cytoplasm]

1452. 23cAMP transport via diffusion (extracellular to periplasm)
   2',3'-cyclic AMP [extracellular] <-> 2',3'-cyclic AMP [cytoplasm]

1453. Adenosine- 2'-Monophosphate transport in via proton symport
   H+ [extracellular] + adenosine 2'-phosphate [extracellular] <-> H+ [cytoplasm] + adenosine 2'-phosphate [cytoplasm]

1454. CMP transport in/out via proton symport
   H+ [extracellular] + CMP [extracellular] <-> H+ [cytoplasm] + CMP [cytoplasm]

1455. D-glucosamine transport via diffusion (extracellular to periplasm)
   D-Glucosamine [extracellular] <-> D-Glucosamine [cytoplasm]

1456. Dihydroxyacetone transport via facilitated diffusion
   glycerone [extracellular] <-> glycerone [cytoplasm]

1457. N-acetyl-L-glutamate transport
   N-acetyl-L-glutamate [extracellular] <-> N-acetyl-L-glutamate [cytoplasm]

1458. N-acetyl-L-glutamate transport
   N-acetyl-L-glutamate [cytoplasm] <-> N-acetyl-L-glutamate [mitochondrion]

1459. Lipoamide transport via proton symport
   H+ [extracellular] + lipoamide [extracellular] <-> H+ [cytoplasm] + lipoamide [cytoplasm]

1460. L-methionine S-oxide transport via diffusion (extracellular)
   L-Methionine S-oxide [extracellular] <-> L-Methionine S-oxide [cytoplasm]

1461. Cysteamine transport via proton antiport
   H+ [extracellular] + cysteamine [extracellular] <-> H+ [cytoplasm] + cysteamine [cytoplasm]

1462. 3-(4-hydroxyphenyl)pyruvate transport
   H+ [cytoplasm] + 3-(4-hydroxyphenyl)pyruvate [cytoplasm] <-> H+ [peroxisome] + 3-(4-hydroxyphenyl)pyruvate [peroxisome]

1463. ADP-ribose transport
   ADP-ribose [cytoplasm] <-> ADP-ribose [nucleus]

1464. farnesyl diphosphate transport
   farnesyl diphosphate [cytoplasm] <-> farnesyl diphosphate [lipid particle]

1465. phosphate transport
   phosphate [cytoplasm] <-> phosphate [Golgi]

1466. propionyl-CoA transport
   H2O [cytoplasm] + ATP [cytoplasm] + propionyl-CoA [cytoplasm] -> H+ [mitochondrion] + phosphate [mitochondrion] + propionyl-CoA [mitochondrion] + ADP [mitochondrion]

1467. UDP transport
   UDP [cytoplasm] <-> UDP [Golgi]

1468. UDP transport
   UDP [cytoplasm] <-> UDP [nucleus]

1469. TRX1 disulphide transport
   TRX1 disulphide [cytoplasm] <-> TRX1 disulphide [nucleus]

1470. (R)-acetoin transport
   (R)-acetoin [cytoplasm] + H+ [cytoplasm] <-> H+ [nucleus] + (R)-acetoin [nucleus]

1471. Probable diacetyl reductase [(R)-acetoin forming] 2 (EC 1.1.1.303)
   NAD [nucleus] + (R)-acetoin [nucleus] -> H+ [cytoplasm] + diacetyl [nucleus] + NADH [nucleus]
   Genes: BDH2

1472. Probable diacetyl reductase [(R)-acetoin forming] 2 (EC 1.1.1.303)
   H+ [cytoplasm] + diacetyl [nucleus] + NADH [nucleus] -> NAD [nucleus] + (R)-acetoin [nucleus]
   Genes: BDH2

1473. ATP transport
   ATP [cytoplasm] + ADP [vacuole] <-> ADP [cytoplasm] + ATP [vacuole]

1474. O-acetyl-L-serine transport
   O-acetyl-L-serine [cytoplasm] <-> O-acetyl-L-serine [mitochondrion]

1475. hydrogen sulfide transport
   hydrogen sulfide [cytoplasm] <-> hydrogen sulfide [mitochondrion]

1476. L-cysteinylglycine transport
   H+ [cytoplasm] + L-cysteinylglycine [cytoplasm] <-> H+ [mitochondrion] + L-cysteinylglycine [mitochondrion]

1477. ATP transport
   ATP [cytoplasm] + ADP [endoplasmic reticulum membrane] <-> ADP [cytoplasm] + ATP [endoplasmic reticulum membrane]

1478. sulphite transport
   sulphite [cytoplasm] <-> sulphite [mitochondrion]

1479. UDP-D-glucose transport
   UDP-D-glucose [cytoplasm] <-> UDP-D-glucose [endoplasmic reticulum]

1480. UDP-N-acetyl-alpha-D-glucosamine transport
   UDP-N-acetyl-alpha-D-glucosamine [cytoplasm] <-> UDP-N-acetyl-alpha-D-glucosamine [Golgi]

1481. UDP-N-acetylglucosamine transporter YEA4
   UDP-N-acetyl-alpha-D-glucosamine [Golgi] -> UDP-N-acetyl-alpha-D-glucosamine [endoplasmic reticulum]
   Genes: YEA4

1482. UDP-N-acetylglucosamine transporter YEA4
   UDP-N-acetyl-alpha-D-glucosamine [endoplasmic reticulum] -> UDP-N-acetyl-alpha-D-glucosamine [Golgi]
   Genes: YEA4

1483. SAM transporting into nucleus
   NADPH [cytoplasm] -> NADPH [nucleus]

1484. SAM transporting from nucleus
   NADPH [nucleus] -> NADPH [cytoplasm]

1485. GTP transporting into nucleus
   GTP [cytoplasm] -> GTP [nucleus]

1486. GTP transporting from nucleus
   GTP [nucleus] -> GTP [cytoplasm]

1487. GTP transporting into er
   GTP [cytoplasm] -> GTP [endoplasmic reticulum]

1488. GTP transporting from er
   GTP [endoplasmic reticulum] -> GTP [cytoplasm]

1489. GTP transporting into g
   GTP [cytoplasm] -> GTP [Golgi]

1490. GTP transporting from g
   GTP [Golgi] -> GTP [cytoplasm]

1491. diphosphate transporting into nucleus
   diphosphate [cytoplasm] -> diphosphate [nucleus]

1492. diphosphate transporting from nucleus
   diphosphate [nucleus] -> diphosphate [cytoplasm]

1493. phosphate transporting into nucleus
   phosphate [cytoplasm] -> phosphate [nucleus]

1494. phosphate transporting from nucleus
   phosphate [nucleus] -> phosphate [cytoplasm]

1495. GDP transporting into mitochondrion
   GDP [cytoplasm] -> GDP [mitochondrion]

1496. GDP transporting into er
   GDP [cytoplasm] -> GDP [endoplasmic reticulum]

1497. GDP transporting from er
   GDP [endoplasmic reticulum] -> GDP [cytoplasm]

1498. GDP transporting into g
   GDP [cytoplasm] -> GDP [Golgi]

1499. CMP transporting into mitochondrion
   CMP [cytoplasm] -> CMP [mitochondrion]

1500. ADP transporting into mitochondrion
   ADP [cytoplasm] -> ADP [mitochondrion]

1501. prenyl diphosphate transporting into mitochondrion
   prenyl diphosphate [cytoplasm] -> prenyl diphosphate [mitochondrion]

1502. GPD FLippase
   dolichyl beta-D-glucosyl phosphate [cytoplasm] -> dolichyl beta-D-glucosyl phosphate [endoplasmic reticulum]

1503. phospate transport
   phosphate [endoplasmic reticulum] <-> phosphate [cytoplasm]

1504. fadH2 transport
   FADH2 [cytoplasm] -> FADH2 [endoplasmic reticulum]
   Genes: FLC1

1505. fadH2 transport
   FADH2 [cytoplasm] -> FADH2 [endoplasmic reticulum]
   Genes: FLC2

1506. fad transport
   FAD [endoplasmic reticulum] -> FAD [cytoplasm]

1507. transport_h2o2 from c to er
   hydrogen peroxide [endoplasmic reticulum] <-> hydrogen peroxide [cytoplasm]

1508. GPI-anchor assembly
   6-(alpha-D-glucosaminyl)-1-phosphatidyl-1D-myo-inositol [cytoplasm] -> 6-(alpha-D-glucosaminyl)-1-phosphatidyl-1D-myo-inositol [endoplasmic reticulum]

1509. DAG(16:0,26:0) transport
   diglyceride (1-26:0, 2-16:0) [endoplasmic reticulum] -> diglyceride (1-26:0, 2-16:0) [lipid particle]

1510. r_0001_1_complex_formation
   2 YEL039C_folding [mitochondrion] + YDL174C_folding [mitochondrion] -> r_0001_1_complex [cytoplasm]

1511. r_0001_2_complex_formation
   YDL174C_folding [mitochondrion] + 2 YJR048W_folding [mitochondrion] -> r_0001_2_complex [cytoplasm]

1512. r_0001_3_complex_formation
   2 YEL039C_folding [mitochondrion] + YEL071W_folding [cytoplasm] -> r_0001_3_complex [cytoplasm]

1513. r_0001_4_complex_formation
   2 YJR048W_folding [mitochondrion] + YEL071W_folding [cytoplasm] -> r_0001_4_complex [cytoplasm]

1514. r_0002_1_complex_formation
   2 YEL039C_folding [mitochondrion] + YDL178W_folding [mitochondrion] -> r_0002_1_complex [cytoplasm]

1515. r_0002_2_complex_formation
   2 YJR048W_folding [mitochondrion] + YDL178W_folding [mitochondrion] -> r_0002_2_complex [cytoplasm]

1516. r_0004_1_complex_formation
   2 YEL039C_folding [mitochondrion] + 4 YML054C_folding [mitochondrion] -> r_0004_1_complex [cytoplasm]

1517. r_0004_2_complex_formation
   2 YJR048W_folding [mitochondrion] + 4 YML054C_folding [mitochondrion] -> r_0004_2_complex [cytoplasm]

1518. r_0005_3_complex_formation
   YLR342W_folding [mitochondrion] + YCR034W_folding [endoplasmic reticulum] -> r_0005_3_complex [cytoplasm]

1519. r_0012_fwd_complex_formation
   6 YHR037W_folding [mitochondrion] -> r_0012_fwd_complex [cytoplasm]

1520. r_0012_rvs_complex_formation
   6 YHR037W_folding [mitochondrion] -> r_0012_rvs_complex [cytoplasm]

1521. r_0016_1_complex_formation
   2 YMR108W_folding [mitochondrion] + 2 YCL009C_folding [mitochondrion] -> r_0016_1_complex [cytoplasm]

1522. r_0016_2_complex_formation
   2 YMR108W_folding [mitochondrion] -> r_0016_2_complex [cytoplasm]

1523. r_0017_complex_formation
   YNL256W_folding [mitochondrion] -> r_0017_complex [cytoplasm]

1524. r_0018_1_fwd_complex_formation
   YER152C_folding [nucleus] -> r_0018_1_fwd_complex [cytoplasm]

1525. r_0018_1_rvs_complex_formation
   YER152C_folding [nucleus] -> r_0018_1_rvs_complex [cytoplasm]

1526. r_0020_1_complex_formation
   YDR035W_folding [nucleus] -> r_0020_1_complex [cytoplasm]

1527. r_0020_2_complex_formation
   2 YBR249C_folding [nucleus] -> r_0020_2_complex [cytoplasm]

1528. r_0021_complex_formation
   YML110C_folding [mitochondrion] + YDR204W_folding [mitochondrion] + YGL119W_folding [mitochondrion] + YGR255C_folding [mitochondrion] + YLR201C_folding [mitochondrion] + YOL096C_folding [mitochondrion] + YOR125C_folding [mitochondrion] -> r_0021_complex [cytoplasm]

1529. r_0022_complex_formation
   YML110C_folding [mitochondrion] + YDR204W_folding [mitochondrion] + YGL119W_folding [mitochondrion] + YGR255C_folding [mitochondrion] + YLR201C_folding [mitochondrion] + YOL096C_folding [mitochondrion] + YOR125C_folding [mitochondrion] -> r_0022_complex [cytoplasm]

1530. r_0024_2_complex_formation
   YOR108W_folding [mitochondrion] -> r_0024_2_complex [cytoplasm]

1531. r_0026_1_complex_formation
   YHR208W_folding [mitochondrion] -> r_0026_1_complex [cytoplasm]

1532. r_0027_fwd_complex_formation
   YDR234W_folding [mitochondrion] -> r_0027_fwd_complex [cytoplasm]

1533. r_0027_rvs_complex_formation
   YDR234W_folding [mitochondrion] -> r_0027_rvs_complex [cytoplasm]

1534. r_0028_complex_formation
   YPR001W_folding [mitochondrion] -> r_0028_complex [cytoplasm]

1535. r_0030_complex_formation
   YHR208W_folding [mitochondrion] -> r_0030_complex [cytoplasm]

1536. r_0038_complex_formation
   YDR487C_folding [mitochondrion] -> r_0038_complex [cytoplasm]

1537. r_0042_1_complex_formation
   2 YBR249C_folding [nucleus] -> r_0042_1_complex [cytoplasm]

1538. r_0042_2_complex_formation
   YDR035W_folding [nucleus] -> r_0042_2_complex [cytoplasm]

1539. r_0043_1_complex_formation
   YPL252C_folding [mitochondrion] -> r_0043_1_complex [cytoplasm]

1540. r_0043_2_complex_formation
   YDR376W_folding [mitochondrion] -> r_0043_2_complex [cytoplasm]

1541. r_0044_complex_formation
   2 YDR539W_folding [cytoplasm] + YDR538W_folding [mitochondrion] -> r_0044_complex [cytoplasm]

1542. r_0057_complex_formation
   YKR009C_folding [peroxisome] -> r_0057_complex [cytoplasm]

1543. r_0063_complex_formation
   YBR176W_folding [mitochondrion] -> r_0063_complex [cytoplasm]

1544. r_0064_1_complex_formation
   YDL080C_folding [nucleus] -> r_0064_1_complex [cytoplasm]

1545. r_0069_complex_formation
   YCR053W_folding [nucleus] -> r_0069_complex [cytoplasm]

1546. r_0072_complex_formation
   YDL080C_folding [nucleus] -> r_0072_complex [cytoplasm]

1547. r_0076_1_complex_formation
   YER037W_folding [nucleus] -> r_0076_1_complex [cytoplasm]

1548. r_0078_1_complex_formation
   YER037W_folding [nucleus] -> r_0078_1_complex [cytoplasm]

1549. r_0080_1_complex_formation
   YGL125W_folding [mitochondrion] -> r_0080_1_complex [cytoplasm]

1550. r_0081_complex_formation
   2 YDR232W_folding [mitochondrion] -> r_0081_complex [cytoplasm]

1551. r_0084_complex_formation
   YER183C_folding [mitochondrion] -> r_0084_complex [cytoplasm]

1552. r_0096_complex_formation
   YLR355C_folding [mitochondrion] -> r_0096_complex [cytoplasm]

1553. r_0097_1_complex_formation
   2 YMR108W_folding [mitochondrion] + 2 YCL009C_folding [mitochondrion] -> r_0097_1_complex [cytoplasm]

1554. r_0097_2_complex_formation
   2 YMR108W_folding [mitochondrion] -> r_0097_2_complex [cytoplasm]

1555. r_0099_fwd_complex_formation
   YKL192C_folding [mitochondrion] -> r_0099_fwd_complex [cytoplasm]

1556. r_0099_rvs_complex_formation
   YKL192C_folding [mitochondrion] -> r_0099_rvs_complex [cytoplasm]

1557. r_0100_complex_formation
   2 YIL160C_folding [mitochondrion] -> r_0100_complex [cytoplasm]

1558. r_0101_complex_formation
   2 YIL160C_folding [mitochondrion] -> r_0101_complex [cytoplasm]

1559. r_0102_complex_formation
   2 YIL160C_folding [mitochondrion] -> r_0102_complex [cytoplasm]

1560. r_0105_complex_formation
   2 YIL160C_folding [mitochondrion] -> r_0105_complex [cytoplasm]

1561. r_0106_complex_formation
   2 YIL160C_folding [mitochondrion] -> r_0106_complex [cytoplasm]

1562. r_0107_complex_formation
   2 YIL160C_folding [mitochondrion] -> r_0107_complex [cytoplasm]

1563. r_0108_complex_formation
   2 YMR207C_folding [mitochondrion] -> r_0108_complex [cytoplasm]

1564. r_0115_complex_formation
   4 YER069W_folding [mitochondrion] -> r_0115_complex [cytoplasm]

1565. r_0116_3_complex_formation
   YBR092C_folding [endoplasmic reticulum] -> r_0116_3_complex [cytoplasm]

1566. r_0118_complex_formation
   YOL140W_folding [mitochondrion] -> r_0118_complex [cytoplasm]

1567. r_0119_complex_formation
   YPL148C_folding [mitochondrion] -> r_0119_complex [cytoplasm]

1568. r_0120_complex_formation
   YGL205W_folding [peroxisome] -> r_0120_complex [cytoplasm]

1569. r_0121_complex_formation
   YGL205W_folding [peroxisome] -> r_0121_complex [cytoplasm]

1570. r_0122_complex_formation
   YGL205W_folding [peroxisome] -> r_0122_complex [cytoplasm]

1571. r_0123_complex_formation
   YGL205W_folding [peroxisome] -> r_0123_complex [cytoplasm]

1572. r_0124_complex_formation
   YGL205W_folding [peroxisome] -> r_0124_complex [cytoplasm]

1573. r_0125_complex_formation
   YGL205W_folding [peroxisome] -> r_0125_complex [cytoplasm]

1574. r_0142_complex_formation
   YJR105W_folding [nucleus] -> r_0142_complex [cytoplasm]

1575. r_0145_complex_formation
   YOL052C_folding [nucleus] -> r_0145_complex [cytoplasm]

1576. r_0149_complex_formation
   YER170W_folding [mitochondrion] -> r_0149_complex [cytoplasm]

1577. r_0150_fwd_complex_formation
   YER170W_folding [mitochondrion] -> r_0150_fwd_complex [cytoplasm]

1578. r_0150_rvs_complex_formation
   YER170W_folding [mitochondrion] -> r_0150_rvs_complex [cytoplasm]

1579. r_0155_complex_formation
   YGR247W_folding [Golgi] -> r_0155_complex [cytoplasm]

1580. r_0156_complex_formation
   2 YFL030W_folding [mitochondrion] -> r_0156_complex [cytoplasm]

1581. r_0158_2_complex_formation
   YOR377W_folding [endoplasmic reticulum] -> r_0158_2_complex [cytoplasm]

1582. r_0159_2_complex_formation
   YOR377W_folding [endoplasmic reticulum] -> r_0159_2_complex [cytoplasm]

1583. r_0160_2_complex_formation
   YOR377W_folding [endoplasmic reticulum] -> r_0160_2_complex [cytoplasm]

1584. r_0161_2_complex_formation
   YOR377W_folding [endoplasmic reticulum] -> r_0161_2_complex [cytoplasm]

1585. r_0162_2_complex_formation
   YOR377W_folding [endoplasmic reticulum] -> r_0162_2_complex [cytoplasm]

1586. r_0165_1_complex_formation
   YGL256W_folding [mitochondrion] -> r_0165_1_complex [cytoplasm]

1587. r_0165_2_complex_formation
   YMR083W_folding [mitochondrion] -> r_0165_2_complex [cytoplasm]

1588. r_0166_1_complex_formation
   4 YBR145W_folding [nucleus] -> r_0166_1_complex [cytoplasm]

1589. r_0167_1_complex_formation
   YGL256W_folding [mitochondrion] -> r_0167_1_complex [cytoplasm]

1590. r_0167_2_complex_formation
   YMR083W_folding [mitochondrion] -> r_0167_2_complex [cytoplasm]

1591. r_0169_1_complex_formation
   4 YBR145W_folding [nucleus] -> r_0169_1_complex [cytoplasm]

1592. r_0170_1_complex_formation
   YGL256W_folding [mitochondrion] -> r_0170_1_complex [cytoplasm]

1593. r_0170_2_complex_formation
   YMR083W_folding [mitochondrion] -> r_0170_2_complex [cytoplasm]

1594. r_0172_1_complex_formation
   YMR110C_folding [mitochondrion] -> r_0172_1_complex [cytoplasm]

1595. r_0174_complex_formation
   YOR374W_folding [mitochondrion] -> r_0174_complex [cytoplasm]

1596. r_0175_1_complex_formation
   YER073W_folding [mitochondrion] -> r_0175_1_complex [cytoplasm]

1597. r_0175_2_complex_formation
   YOR374W_folding [mitochondrion] -> r_0175_2_complex [cytoplasm]

1598. r_0176_complex_formation
   YOR374W_folding [mitochondrion] -> r_0176_complex [cytoplasm]

1599. r_0178_1_complex_formation
   YER073W_folding [mitochondrion] -> r_0178_1_complex [cytoplasm]

1600. r_0178_2_complex_formation
   YOR374W_folding [mitochondrion] -> r_0178_2_complex [cytoplasm]

1601. r_0179_1_complex_formation
   4 YBR145W_folding [nucleus] -> r_0179_1_complex [cytoplasm]

1602. r_0180_1_complex_formation
   YGL256W_folding [mitochondrion] -> r_0180_1_complex [cytoplasm]

1603. r_0180_2_complex_formation
   YMR083W_folding [mitochondrion] -> r_0180_2_complex [cytoplasm]

1604. r_0182_1_complex_formation
   4 YBR145W_folding [nucleus] -> r_0182_1_complex [cytoplasm]

1605. r_0183_1_complex_formation
   YGL256W_folding [mitochondrion] -> r_0183_1_complex [cytoplasm]

1606. r_0183_2_complex_formation
   YMR083W_folding [mitochondrion] -> r_0183_2_complex [cytoplasm]

1607. r_0186_1_complex_formation
   4 YBR145W_folding [nucleus] -> r_0186_1_complex [cytoplasm]

1608. r_0187_1_complex_formation
   YGL256W_folding [mitochondrion] -> r_0187_1_complex [cytoplasm]

1609. r_0187_2_complex_formation
   YMR083W_folding [mitochondrion] -> r_0187_2_complex [cytoplasm]

1610. r_0192_6_complex_formation
   YNL029C_folding [endoplasmic reticulum] -> r_0192_6_complex [cytoplasm]

1611. r_0198_2_complex_formation
   YGR287C_folding [mitochondrion] -> r_0198_2_complex [cytoplasm]

1612. r_0199_2_complex_formation
   YMR293C_folding [mitochondrion] -> r_0199_2_complex [cytoplasm]

1613. r_0201_complex_formation
   YOR374W_folding [mitochondrion] -> r_0201_complex [cytoplasm]

1614. r_0202_complex_formation
   YDR354W_folding [nucleus] -> r_0202_complex [cytoplasm]

1615. r_0206_complex_formation
   YPL111W_folding [nucleus] -> r_0206_complex [cytoplasm]

1616. r_0210_complex_formation
   YHR091C_folding [mitochondrion] -> r_0210_complex [cytoplasm]

1617. r_0213_complex_formation
   YCR024C_folding [mitochondrion] -> r_0213_complex [cytoplasm]

1618. r_0217_complex_formation
   YKL106W_folding [mitochondrion] -> r_0217_complex [cytoplasm]

1619. r_0221_complex_formation
   YPL104W_folding [mitochondrion] -> r_0221_complex [cytoplasm]

1620. r_0222_complex_formation
   YDR530C_folding [nucleus] -> r_0222_complex [cytoplasm]

1621. r_0223_complex_formation
   YCL050C_folding [nucleus] -> r_0223_complex [cytoplasm]

1622. r_0224_complex_formation
   YCL050C_folding [nucleus] -> r_0224_complex [cytoplasm]

1623. r_0229_fwd_complex_formation
   YGR286C_folding [mitochondrion] -> r_0229_fwd_complex [cytoplasm]

1624. r_0229_rvs_complex_formation
   YGR286C_folding [mitochondrion] -> r_0229_rvs_complex [cytoplasm]

1625. r_0231_complex_formation
   YNL280C_folding [endoplasmic reticulum] -> r_0231_complex [cytoplasm]

1626. r_0233_complex_formation
   YMR015C_folding [endoplasmic reticulum] -> r_0233_complex [cytoplasm]

1627. r_0244_complex_formation
   YGL012W_folding [endoplasmic reticulum] -> r_0244_complex [cytoplasm]

1628. r_0252_1_complex_formation
   YAR035W_folding [mitochondrion] -> r_0252_1_complex [cytoplasm]

1629. r_0253_complex_formation
   YML042W_folding [mitochondrion] -> r_0253_complex [cytoplasm]

1630. r_0254_complex_formation
   YML042W_folding [mitochondrion] -> r_0254_complex [cytoplasm]

1631. r_0256_complex_formation
   4 YDR256C_folding [mitochondrion] -> r_0256_complex [cytoplasm]

1632. r_0278_complex_formation
   2 YPR060C_folding [nucleus] -> r_0278_complex [cytoplasm]

1633. r_0281_2_complex_formation
   YMR101C_folding [lipid particle] -> r_0281_2_complex [cytoplasm]

1634. r_0282_2_complex_formation
   YMR101C_folding [lipid particle] -> r_0282_2_complex [cytoplasm]

1635. r_0283_2_complex_formation
   YMR101C_folding [lipid particle] -> r_0283_2_complex [cytoplasm]

1636. r_0284_2_complex_formation
   YMR101C_folding [lipid particle] -> r_0284_2_complex [cytoplasm]

1637. r_0285_2_complex_formation
   YMR101C_folding [lipid particle] -> r_0285_2_complex [cytoplasm]

1638. r_0286_2_complex_formation
   YMR101C_folding [lipid particle] -> r_0286_2_complex [cytoplasm]

1639. r_0287_2_complex_formation
   YMR101C_folding [lipid particle] -> r_0287_2_complex [cytoplasm]

1640. r_0288_2_complex_formation
   YMR101C_folding [lipid particle] -> r_0288_2_complex [cytoplasm]

1641. r_0289_2_complex_formation
   YMR101C_folding [lipid particle] -> r_0289_2_complex [cytoplasm]

1642. r_0290_2_complex_formation
   YMR101C_folding [lipid particle] -> r_0290_2_complex [cytoplasm]

1643. r_0291_2_complex_formation
   YMR101C_folding [lipid particle] -> r_0291_2_complex [cytoplasm]

1644. r_0292_2_complex_formation
   YMR101C_folding [lipid particle] -> r_0292_2_complex [cytoplasm]

1645. r_0293_2_complex_formation
   YMR101C_folding [lipid particle] -> r_0293_2_complex [cytoplasm]

1646. r_0294_2_fwd_complex_formation
   YMR101C_folding [lipid particle] -> r_0294_2_fwd_complex [cytoplasm]

1647. r_0294_2_rvs_complex_formation
   YMR101C_folding [lipid particle] -> r_0294_2_rvs_complex [cytoplasm]

1648. r_0295_2_fwd_complex_formation
   YMR101C_folding [lipid particle] -> r_0295_2_fwd_complex [cytoplasm]

1649. r_0295_2_rvs_complex_formation
   YMR101C_folding [lipid particle] -> r_0295_2_rvs_complex [cytoplasm]

1650. r_0296_2_complex_formation
   YMR101C_folding [lipid particle] -> r_0296_2_complex [cytoplasm]

1651. r_0297_2_complex_formation
   YMR101C_folding [lipid particle] -> r_0297_2_complex [cytoplasm]

1652. r_0298_2_complex_formation
   YMR101C_folding [lipid particle] -> r_0298_2_complex [cytoplasm]

1653. r_0299_2_complex_formation
   YMR101C_folding [lipid particle] -> r_0299_2_complex [cytoplasm]

1654. r_0300_1_complex_formation
   YNR001C_folding [mitochondrion] -> r_0300_1_complex [cytoplasm]

1655. r_0300_2_complex_formation
   YPR001W_folding [mitochondrion] -> r_0300_2_complex [cytoplasm]

1656. r_0306_1_complex_formation
   YBL039C_folding [vacuole] -> r_0306_1_complex [cytoplasm]

1657. r_0307_1_complex_formation
   YBL039C_folding [vacuole] -> r_0307_1_complex [cytoplasm]

1658. r_0314_complex_formation
   4 YLR245C_folding [nucleus] -> r_0314_complex [cytoplasm]

1659. r_0318_complex_formation
   2 YPR062W_folding [nucleus] -> r_0318_complex [cytoplasm]

1660. r_0319_fwd_complex_formation
   YML086C_folding [mitochondrion] -> r_0319_fwd_complex [cytoplasm]

1661. r_0319_rvs_complex_formation
   YML086C_folding [mitochondrion] -> r_0319_rvs_complex [cytoplasm]

1662. r_0329_complex_formation
   4 YLR245C_folding [nucleus] -> r_0329_complex [cytoplasm]

1663. r_0330_fwd_complex_formation
   2 YDR454C_folding [nucleus] -> r_0330_fwd_complex [cytoplasm]

1664. r_0330_rvs_complex_formation
   2 YDR454C_folding [nucleus] -> r_0330_rvs_complex [cytoplasm]

1665. r_0334_complex_formation
   YDR196C_folding [endoplasmic reticulum] -> r_0334_complex [cytoplasm]

1666. r_0347_complex_formation
   YNL256W_folding [mitochondrion] -> r_0347_complex [cytoplasm]

1667. r_0349_fwd_complex_formation
   YLR420W_folding [nucleus] -> r_0349_fwd_complex [cytoplasm]

1668. r_0349_rvs_complex_formation
   YLR420W_folding [nucleus] -> r_0349_rvs_complex [cytoplasm]

1669. r_0350_complex_formation
   YNL256W_folding [mitochondrion] -> r_0350_complex [cytoplasm]

1670. r_0351_complex_formation
   YNL256W_folding [mitochondrion] -> r_0351_complex [cytoplasm]

1671. r_0352_complex_formation
   YJR016C_folding [mitochondrion] -> r_0352_complex [cytoplasm]

1672. r_0353_complex_formation
   YJR016C_folding [mitochondrion] -> r_0353_complex [cytoplasm]

1673. r_0363_complex_formation
   2 YJR057W_folding [nucleus] -> r_0363_complex [cytoplasm]

1674. r_0364_2_complex_formation
   3 YBR252W_folding [nucleus] -> r_0364_2_complex [cytoplasm]

1675. r_0436_complex_formation
   2 YOR176W_folding [mitochondrion] -> r_0436_complex [cytoplasm]

1676. r_0437_1_complex_formation
   2 YEL039C_folding [mitochondrion] + YKR066C_folding [mitochondrion] -> r_0437_1_complex [cytoplasm]

1677. r_0437_2_complex_formation
   2 YJR048W_folding [mitochondrion] + YKR066C_folding [mitochondrion] -> r_0437_2_complex [cytoplasm]

1678. r_0447_fwd_complex_formation
   YBR084W_folding [mitochondrion] -> r_0447_fwd_complex [cytoplasm]

1679. r_0447_rvs_complex_formation
   YBR084W_folding [mitochondrion] -> r_0447_rvs_complex [cytoplasm]

1680. r_0470_complex_formation
   YDL215C_folding [mitochondrion] -> r_0470_complex [cytoplasm]

1681. r_0471_1_complex_formation
   YAL062W_folding [nucleus] -> r_0471_1_complex [cytoplasm]

1682. r_0471_2_complex_formation
   YOR375C_folding [nucleus] -> r_0471_2_complex [cytoplasm]

1683. r_0472_complex_formation
   YDL171C_folding [mitochondrion] -> r_0472_complex [cytoplasm]

1684. r_0473_complex_formation
   2 YOR323C_folding [nucleus] -> r_0473_complex [cytoplasm]

1685. r_0480_complex_formation
   YOL033W_folding [mitochondrion] -> r_0480_complex [cytoplasm]

1686. r_0483_2_fwd_complex_formation
   YBR244W_folding [nucleus] -> r_0483_2_fwd_complex [cytoplasm]

1687. r_0483_2_rvs_complex_formation
   YBR244W_folding [nucleus] -> r_0483_2_rvs_complex [cytoplasm]

1688. r_0483_6_fwd_complex_formation
   YKL026C_folding [mitochondrion] -> r_0483_6_fwd_complex [cytoplasm]

1689. r_0483_6_rvs_complex_formation
   YKL026C_folding [mitochondrion] -> r_0483_6_rvs_complex [cytoplasm]

1690. r_0484_fwd_complex_formation
   YPL059W_folding [mitochondrion] -> r_0484_fwd_complex [cytoplasm]

1691. r_0484_rvs_complex_formation
   YPL059W_folding [mitochondrion] -> r_0484_rvs_complex [cytoplasm]

1692. r_0490_complex_formation
   YIL155C_folding [mitochondrion] -> r_0490_complex [cytoplasm]

1693. r_0499_complex_formation
   YDR408C_folding [nucleus] -> r_0499_complex [cytoplasm]

1694. r_0503_fwd_complex_formation
   YBR263W_folding [mitochondrion] -> r_0503_fwd_complex [cytoplasm]

1695. r_0503_rvs_complex_formation
   YBR263W_folding [mitochondrion] -> r_0503_rvs_complex [cytoplasm]

1696. r_0524_complex_formation
   YGR267C_folding [nucleus] -> r_0524_complex [cytoplasm]

1697. r_0525_complex_formation
   YBL033C_folding [nucleus] -> r_0525_complex [cytoplasm]

1698. r_0528_complex_formation
   2 YDR454C_folding [nucleus] -> r_0528_complex [cytoplasm]

1699. r_0529_fwd_complex_formation
   2 YDR454C_folding [nucleus] -> r_0529_fwd_complex [cytoplasm]

1700. r_0529_rvs_complex_formation
   2 YDR454C_folding [nucleus] -> r_0529_rvs_complex [cytoplasm]

1701. r_0530_1_complex_formation
   YER141W_folding [mitochondrion] -> r_0530_1_complex [cytoplasm]

1702. r_0530_2_complex_formation
   YPL252C_folding [mitochondrion] + YDR376W_folding [mitochondrion] -> r_0530_2_complex [cytoplasm]

1703. r_0531_complex_formation
   YPL172C_folding [mitochondrion] -> r_0531_complex [cytoplasm]

1704. r_0532_complex_formation
   YML110C_folding [mitochondrion] + YDR204W_folding [mitochondrion] + YGL119W_folding [mitochondrion] + YGR255C_folding [mitochondrion] + YLR201C_folding [mitochondrion] + YOL096C_folding [mitochondrion] + YOR125C_folding [mitochondrion] -> r_0532_complex [cytoplasm]

1705. r_0533_3_complex_formation
   YGL253W_folding [nucleus] -> r_0533_3_complex [cytoplasm]

1706. r_0534_4_complex_formation
   YGL253W_folding [nucleus] -> r_0534_4_complex [cytoplasm]

1707. r_0535_3_complex_formation
   YGL253W_folding [nucleus] -> r_0535_3_complex [cytoplasm]

1708. r_0541_complex_formation
   2 YBR034C_folding [nucleus] -> r_0541_complex [cytoplasm]

1709. r_0542_1_fwd_complex_formation
   YJL200C_folding [mitochondrion] -> r_0542_1_fwd_complex [cytoplasm]

1710. r_0542_1_rvs_complex_formation
   YJL200C_folding [mitochondrion] -> r_0542_1_rvs_complex [cytoplasm]

1711. r_0542_2_fwd_complex_formation
   YDR234W_folding [mitochondrion] -> r_0542_2_fwd_complex [cytoplasm]

1712. r_0542_2_rvs_complex_formation
   YDR234W_folding [mitochondrion] -> r_0542_2_rvs_complex [cytoplasm]

1713. r_0543_1_complex_formation
   YDL131W_folding [mitochondrion] -> r_0543_1_complex [cytoplasm]

1714. r_0545_complex_formation
   YIL094C_folding [mitochondrion] -> r_0545_complex [cytoplasm]

1715. r_0546_complex_formation
   2 YJR139C_folding [nucleus] -> r_0546_complex [cytoplasm]

1716. r_0547_complex_formation
   2 YJR139C_folding [nucleus] -> r_0547_complex [cytoplasm]

1717. r_0554_complex_formation
   YOR040W_folding [mitochondrion] -> r_0554_complex [cytoplasm]

1718. r_0555_complex_formation
   YNR041C_folding [mitochondrion] -> r_0555_complex [cytoplasm]

1719. r_0557_complex_formation
   YDL205C_folding [nucleus] -> r_0557_complex [cytoplasm]

1720. r_0559_complex_formation
   YML126C_folding [nucleus] -> r_0559_complex [cytoplasm]

1721. r_0560_complex_formation
   YML126C_folding [nucleus] -> r_0560_complex [cytoplasm]

1722. r_0569_complex_formation
   YMR267W_folding [mitochondrion] -> r_0569_complex [cytoplasm]

1723. r_0571_complex_formation
   YDR315C_folding [nucleus] -> r_0571_complex [cytoplasm]

1724. r_0572_complex_formation
   YDR173C_folding [nucleus] -> r_0572_complex [cytoplasm]

1725. r_0573_complex_formation
   YDR173C_folding [nucleus] -> r_0573_complex [cytoplasm]

1726. r_0574_complex_formation
   YDR173C_folding [nucleus] -> r_0574_complex [cytoplasm]

1727. r_0575_complex_formation
   YDR173C_folding [nucleus] -> r_0575_complex [cytoplasm]

1728. r_0658_complex_formation
   4 YNL037C_folding [mitochondrion] + 4 YOR136W_folding [mitochondrion] -> r_0658_complex [cytoplasm]

1729. r_0664_fwd_complex_formation
   YHR208W_folding [mitochondrion] -> r_0664_fwd_complex [cytoplasm]

1730. r_0664_rvs_complex_formation
   YHR208W_folding [mitochondrion] -> r_0664_rvs_complex [cytoplasm]

1731. r_0666_complex_formation
   YPL040C_folding [mitochondrion] -> r_0666_complex [cytoplasm]

1732. r_0668_fwd_complex_formation
   YGR244C_folding [mitochondrion] + YOR142W_folding [mitochondrion] -> r_0668_fwd_complex [cytoplasm]

1733. r_0668_rvs_complex_formation
   YGR244C_folding [mitochondrion] + YOR142W_folding [mitochondrion] -> r_0668_rvs_complex [cytoplasm]

1734. r_0669_complex_formation
   YLR355C_folding [mitochondrion] -> r_0669_complex [cytoplasm]

1735. r_0671_complex_formation
   YBL098W_folding [mitochondrion] -> r_0671_complex [cytoplasm]

1736. r_0672_fwd_complex_formation
   6 YHR037W_folding [mitochondrion] -> r_0672_fwd_complex [cytoplasm]

1737. r_0672_rvs_complex_formation
   6 YHR037W_folding [mitochondrion] -> r_0672_rvs_complex [cytoplasm]

1738. r_0673_fwd_complex_formation
   6 YHR037W_folding [mitochondrion] -> r_0673_fwd_complex [cytoplasm]

1739. r_0673_rvs_complex_formation
   6 YHR037W_folding [mitochondrion] -> r_0673_rvs_complex [cytoplasm]

1740. r_0674_fwd_complex_formation
   YLR089C_folding [mitochondrion] -> r_0674_fwd_complex [cytoplasm]

1741. r_0674_rvs_complex_formation
   YLR089C_folding [mitochondrion] -> r_0674_rvs_complex [cytoplasm]

1742. r_0676_fwd_complex_formation
   4 YMR226C_folding [nucleus] -> r_0676_fwd_complex [cytoplasm]

1743. r_0676_rvs_complex_formation
   4 YMR226C_folding [nucleus] -> r_0676_rvs_complex [cytoplasm]

1744. r_0682_complex_formation
   YKL106W_folding [mitochondrion] -> r_0682_complex [cytoplasm]

1745. r_0689_complex_formation
   YCL064C_folding [mitochondrion] -> r_0689_complex [cytoplasm]

1746. r_0690_complex_formation
   4 YMR226C_folding [nucleus] -> r_0690_complex [cytoplasm]

1747. r_0692_complex_formation
   YCL064C_folding [mitochondrion] -> r_0692_complex [cytoplasm]

1748. r_0693_complex_formation
   YER086W_folding [mitochondrion] -> r_0693_complex [cytoplasm]

1749. r_0697_complex_formation
   YML004C_folding [nucleus] -> r_0697_complex [cytoplasm]

1750. r_0698_complex_formation
   YHR072W_folding [endoplasmic reticulum] -> r_0698_complex [cytoplasm]

1751. r_0700_fwd_complex_formation
   YHR208W_folding [mitochondrion] -> r_0700_fwd_complex [cytoplasm]

1752. r_0700_rvs_complex_formation
   YHR208W_folding [mitochondrion] -> r_0700_rvs_complex [cytoplasm]

1753. r_0702_complex_formation
   YLR382C_folding [mitochondrion] -> r_0702_complex [cytoplasm]